Arginine and proline metabolism - Bartonella sp. A1379B
KEGG pathway bara00330
Organism: Bartonella sp. A1379B (Prokaryotes > Bacteria > Alphaproteobacteria > Bartonella)
Derived from the reference map by orthology, which does not show that the pathway is active here.
Class: Metabolism > Amino acid metabolism

## Proline biosynthesis, glutamate => proline (module M00015, complete in this genome)
(1) L-Glutamate => L-Glutamyl 5-phosphate. ATP + L-Glutamate <=> ADP + L-Glutamyl 5-phosphate (R00239, EC 2.7.2.11). Catalysed by glutamate 5-kinase: BA1379B_001660.
(2) L-Glutamyl 5-phosphate => L-Glutamate 5-semialdehyde. L-Glutamate 5-semialdehyde + Orthophosphate + NADP+ <=> L-Glutamyl 5-phosphate + NADPH + H+ (R03313, EC 1.2.1.41). Catalysed by glutamate-5-semialdehyde dehydrogenase: BA1379B_001670.
(3) L-Glutamate 5-semialdehyde <=> (S)-1-Pyrroline-5-carboxylate. L-Glutamate 5-semialdehyde <=> (S)-1-Pyrroline-5-carboxylate + H2O (R03314). Non-enzymatic.
(4) (S)-1-Pyrroline-5-carboxylate <=> L-Proline. L-Proline + NADP+ <=> (S)-1-Pyrroline-5-carboxylate + NADPH + H+ (R01251, EC 1.5.1.2). Catalysed by pyrroline-5-carboxylate reductase: BA1379B_009650.

## Further reactions
- N4-Acetylaminobutanal => 4-Acetamidobutanoate. N4-Acetylaminobutanal + NAD+ + H2O <=> 4-Acetamidobutanoate + NADH + H+ (R05050, EC 1.2.1.3). Catalysed by aldehyde dehydrogenase (NAD+): BA1379B_001020.
- gamma-L-Glutamylputrescine => gamma-Glutamyl-gamma-aminobutyraldehyde. gamma-L-Glutamylputrescine + H2O + Oxygen <=> gamma-Glutamyl-gamma-aminobutyraldehyde + Ammonia + Hydrogen peroxide (R07415, EC 1.4.3.-). Catalysed by gamma-glutamylputrescine oxidase: BA1379B_001080.
- (S)-1-Pyrroline-5-carboxylate <=> L-Proline. L-Proline + NAD+ <=> (S)-1-Pyrroline-5-carboxylate + NADH + H+ (R01248, EC 1.5.1.2). Catalysed by pyrroline-5-carboxylate reductase: BA1379B_009650.
- L-Ornithine => Putrescine. L-Ornithine <=> Putrescine + CO2 (R00670, EC 4.1.1.17). Catalysed by ornithine decarboxylase: BA1379B_009990.
- 4-Aminobutyraldehyde => 4-Aminobutanoate. 4-Aminobutyraldehyde + NADP+ + H2O <=> 4-Aminobutanoate + NADPH + H+ (R01986, EC 1.2.1.3). Catalysed by aldehyde dehydrogenase (NAD+): BA1379B_001020.
- 4-Aminobutyraldehyde => 4-Aminobutanoate. 4-Aminobutyraldehyde + NAD+ + H2O <=> 4-Aminobutanoate + NADH + H+ (R02549, EC 1.2.1.3). Catalysed by aldehyde dehydrogenase (NAD+): BA1379B_001020.
- Carboxyspermidine => Spermidine. Carboxyspermidine <=> Spermidine + CO2 (R09081, EC 4.1.1.96). Catalysed by carboxynorspermidine decarboxylase: BA1379B_012160.
- Creatinine <=> Creatine. Creatinine + H2O <=> Creatine (R01884, EC 3.5.2.10). Catalysed by creatinine amidohydrolase: BA1379B_002560.
- L-1-Pyrroline-3-hydroxy-5-carboxylate => Hydroxyproline. Hydroxyproline + NAD+ <=> L-1-Pyrroline-3-hydroxy-5-carboxylate + NADH + H+ (R03291, EC 1.5.1.2). Catalysed by pyrroline-5-carboxylate reductase: BA1379B_009650.
- L-1-Pyrroline-3-hydroxy-5-carboxylate => Hydroxyproline. Hydroxyproline + NADP+ <=> L-1-Pyrroline-3-hydroxy-5-carboxylate + NADPH + H+ (R03293, EC 1.5.1.2). Catalysed by pyrroline-5-carboxylate reductase: BA1379B_009650.
- L-erythro-4-Hydroxyglutamate => (4R)-4-Hydroxy-2-oxoglutarate. L-erythro-4-Hydroxyglutamate + 2-Oxoglutarate <=> (4R)-4-Hydroxy-2-oxoglutarate + L-Glutamate (R05052, EC 2.6.1.1). Catalysed by aspartate aminotransferase: BA1379B_009030.
- Carboxynorspermidine => Norspermidine. Carboxynorspermidine <=> Norspermidine + CO2 (R09082, EC 4.1.1.96). Catalysed by carboxynorspermidine decarboxylase: BA1379B_012160.

## Modules complete in this genome
- Proline biosynthesis, glutamate => proline (M00015)
